Rectum.out.p_ctg.gfa.seq.fa.len.circular.fa.160 (ParkinsonLab/ChickenGIT_modeling): UDP-N-acetyl-alpha-D-mannosaminouronate biosynthesis
Organism: an organism or community that the file does not name
3 reactions and 1 gene.

1. UDP-N-acetyl-D-glucosamine 2-epimerase (rxn00292_c0), EC 5.1.3.14
   H2O + UDP-N-acetylglucosamine => UDP + N-Acetyl-D-mannosamine  (cytosol)
   Genes: Rectum_out_p_ctg_gfa_seq_fa_len_circular_1404525_1403425

2. UDP-N-acetyl-D-glucosamine 2-epimerase (rxn00297_c0), EC 5.1.3.14
   UDP-N-acetylglucosamine <=> UDP-N-acetyl-D-mannosamine  (cytosol)
   Genes: Rectum_out_p_ctg_gfa_seq_fa_len_circular_1404525_1403425

3. N-acetyl-D-mannosamine N-acetylmannosaminohydrolase (rxn01953_c0), EC 5.1.3.14
   H2O + UDP-N-acetyl-D-mannosamine => UDP + N-Acetyl-D-mannosamine  (cytosol)
   Genes: Rectum_out_p_ctg_gfa_seq_fa_len_circular_1404525_1403425